bin_143 (David-Lee86/min-com-choc): pyrimidine deoxyribonucleotide phosphorylation
Organism: an organism or community that the file does not name
4 reactions and 2 genes.

reaction | equation | compartment | EC | gene rule | PMID
ATP:dTMP phosphotransferase | ATP + dTMP => ADP + dTDP | cytosol | - | bin_143_contig2_98754_99386_- | -
ATP:nucleoside-diphosphate phosphatransferase | ATP + dTDP => ADP + dTTP | cytosol | - | bin_143_contig4_93577_93999_- | -
ATP:CMP phosphotransferase | ATP + dCMP => ADP + dCDP | cytosol | - | - | -
ATP:nucleoside-diphosphate phosphatransferase | ATP + dCDP => ADP + dCTP | cytosol | - | bin_143_contig4_93577_93999_- | -